One subsystem of Lactobacillus reuteri strain 609i (Tjmoutinho/Lactobacillus), a genome-scale metabolic model of Limosilactobacillus reuteri: 7 reactions and 4 genes.
The model file names no subsystems; reactions are grouped by the subsystem or pathway that their identifiers have in BiGG, VMH, KEGG or MetaCyc, so a group may be only a fragment of its pathway.

1. UDP-N-acetylmuramoyl-L-alanyl-D-glutamate:L-lysine gamma-ligase (ADP-forming), EC 6.3.2.7
   ATP + L-Lysine + UDP-N-acetylmuramoyl-L-alanyl-D-glutamate <-> ADP + Phosphate + H+ + UDP-N-acetylmuramoyl-L-alanyl-D-glutamyl-L-lysine  (cytosol)
   Genes: 1598_._316_._peg_._1926

2. Undecaprenyl-diphosphate phosphohydrolase, EC 3.6.1.27
   H2O + Bactoprenyl diphosphate -> Phosphate + 2 H+ + Undecaprenylphosphate  (cytosol)

3. UDPMurAc(oyl-L-Ala-D-gamma-Glu-L-Lys-D-Ala-D-Ala):undecaprenyl-phosphate phospho-N-acetylmuramoyl-pentapeptide-transferase, EC 2.7.8.13
   Undecaprenylphosphate + UDPMurAc(oyl-L-Ala-D-gamma-Glu-L-Lys-D-Ala-D-Ala) <-> UMP + MurAc(oyl-L-Ala-D-gamma-Glu-L-Lys-D-Ala-D-Ala)-diphospho- undecaprenol  (cytosol)
   Genes: 1598_._316_._peg_._1492

4. UDP-N-acetylmuramoyl-L-alanyl-gamma-D-glutamyl-meso-2,6-diaminopimeloyl-D-alanyl-D-alanine:undecaprenyl-phosphate phospho-N-acetylmuramoyl-pentapeptide-transferase, EC 2.7.8.13
   Undecaprenylphosphate + UDP-N-acetylmuramoyl-L-alanyl-D-glutamyl-6-carboxy-L-lysyl-D-alanyl- D-alanine <-> UMP + Undecaprenyl-diphospho-N-acetylmuramoyl-L-alanyl-D-glutamyl-meso-2-6-diaminopimeloyl-D-alanyl-D-alanine  (cytosol)
   Genes: 1598_._316_._peg_._1492

5. UDP-N-acetyl-D-glucosamine:undecaprenyl-diphospho-N-acetylmuramoyl-L-alanyl-gamma-D-glutamyl-meso-2,6-diaminopimeloyl-D-alanyl-D-alanine 4-beta-N-acetylglucosaminlytransferase, EC 2.4.1.227
   UDP-N-acetylglucosamine + Undecaprenyl-diphospho-N-acetylmuramoyl-L-alanyl-D-glutamyl-meso-2-6-diaminopimeloyl-D-alanyl-D-alanine <-> UDP + Undecaprenyl-diphospho-N-acetylmuramoyl--N-acetylglucosamine-L-ala-D-glu-meso-2-6-diaminopimeloyl-D-ala-D-ala  (cytosol)
   Genes: 1598_._316_._peg_._1490

6. UDP-N-acetyl-D-glucosamine:N-acetyl-alpha-D-muramyl(oyl-L-Ala-gamma-D-Glu-L-Lys-D-Ala-D-Ala)-diphosphoundecaprenol 4-beta-N-acetylglucosaminlytransferase, EC 2.4.1.227
   UDP-N-acetylglucosamine + MurAc(oyl-L-Ala-D-gamma-Glu-L-Lys-D-Ala-D-Ala)-diphospho- undecaprenol <-> UDP + Undecaprenyl-diphospho-N-acetylmuramoyl-(N-acetylglucosamine)-L-alanyl-gamma-D-glutamyl-L-lysyl-D-alanyl-D-alanine  (cytosol)
   Genes: 1598_._316_._peg_._1490

7. Undecaprenyl-diphospho-N-acetylmuramoyl-(N-acetylglucosamine)-L-alanyl-gamma-D-glutamyl-L-lysyl-D-alanyl-D-alanine:ammonia ligase (ADP-forming), EC 6.3.5.-
   ATP + NH3 + Undecaprenyl-diphospho-N-acetylmuramoyl-(N-acetylglucosamine)-L-alanyl-gamma-D-glutamyl-L-lysyl-D-alanyl-D-alanine -> ADP + Phosphate + H+ + Undecaprenyl-diphospho-N-acetylmuramoyl-(N-acetylglucosamine)-L-alanyl-D-isoglutaminyl-L-lysyl-D-alanyl-D-alanine  (cytosol)
   Genes: 1598_._316_._peg_._1933

Genes: 1598_._316_._peg_._1490, 1598_._316_._peg_._1492, 1598_._316_._peg_._1926, 1598_._316_._peg_._1933

Subsystem: Peptidoglycan biosynthesis